. (ModelSEED/MicrobiomeNotebooks), a genome-scale metabolic model of Clostridiales bacterium: subsystems with one or two reactions
The model file names no subsystems; reactions are grouped by the subsystem or pathway that their identifiers have in BiGG, VMH, KEGG or MetaCyc, so a group may be only a fragment of its pathway.

(aminomethyl)phosphonate degradation
- H2O + PPi => 2 Phosphate + H+ in the cytosol. diphosphate phosphohydrolase (EC 3.6.1.1), encoded by HJBCNJ_17230 or HJBCNJ_04510.

2-deoxy-D-glucose 6-phosphate degradation
- NAD + 2-Deoxy-D-gluconate <=> NADH + H+ + 3-Dehydro-2-deoxy-D-gluconate in the cytosol. 2-deoxy-D-gluconate 3-dehydrogenase (EC 1.1.1.125), encoded by HJBCNJ_09380.

poly(ribitol phosphate) wall teichoic acid biosynthesis I (B. subtilis)
- UDP-N-acetyl-D-mannosamine + Undecaprenyl diphospho N-acetyl-glucosamine <=> UDP + N-Acetyl-beta-D-mannosaminyl-1,4-N-acetyl-D- glucosaminyldiphosphoundecaprenol in the cytosol. UDP-N-acetyl-D-mannosamine:N-acetyl-beta-D-glucosaminyldiphosphoundecaprenol beta-1,4-N-acetylmannosaminyltransferase (EC 2.4.1.187), encoded by HJBCNJ_02980.

Steroid hormone biosynthesis
- H2O + Estrone 3-sulfate <=> Sulfate + H+ + Estrone in the cytosol. Estrone 3-sulfate sulfohydrolase (EC 3.1.6.1, 3.1.6.2), encoded by HJBCNJ_01290 or HJBCNJ_15075.

L-lysine biosynthesis I
- Pyruvate + L-Aspartate4-semialdehyde => 2 H2O + H+ + Dihydrodipicolinate in the cytosol. L-Aspartate-4-semialdehyde hydro-lyase (adding pyruvate and cyclizing) (EC 4.2.1.52), encoded by HJBCNJ_06075 or HJBCNJ_12510.

Synthesis and degradation of ketone bodies
- H+ + Acetoacetate => CO2 + Acetone in the cytosol. Acetoacetate carboxy-lyase (acetone-forming) (EC 4.1.1.4), encoded by HJBCNJ_16115.
- Succinyl-CoA + Acetoacetate <=> Succinate + Acetoacetyl-CoA in the cytosol. succinyl-CoA:acetoacetate CoA-transferase (EC 2.8.3.5), encoded by HJBCNJ_04640.

Lipoic acid metabolism
- ATP + Lipoate => PPi + Lipoyl-AMP in the cytosol. ATP:lipoate adenylyltransferase (EC 2.7.7.63), encoded by HJBCNJ_07750 or HJBCNJ_07755 or HJBCNJ_08595 or HJBCNJ_18585.
- ATP + (R)-Lipoic acid => PPi + Lipoyl-AMP in the cytosol. ATP:lipoate adenylyltransferase (EC 2.7.7.63), encoded by HJBCNJ_07750 or HJBCNJ_07755 or HJBCNJ_08595 or HJBCNJ_18585.

superoxide radicals degradation
- O2 + H2O2 => 2 H+ + 2 O2- in the cytosol. Superoxide:superoxide oxidoreductase (EC 1.15.1.1), encoded by HJBCNJ_11655 or HJBCNJ_11385.

Glutathione metabolism
- gamma-Glutamylcysteine => L-Cysteine + 5-Oxoproline in the cytosol. (5-L-Glutamyl)-L-amino-acid 5-glutamyltransferase (cyclizing) (EC 2.3.2.4), encoded by HJBCNJ_20555.
- H2O + Cys-Gly <=> Glycine + L-Cysteine in the cytosol. L-cysteinylglycine dipeptidase (EC 3.4.11.1, 3.4.11.2, 3.4.11.23), encoded by HJBCNJ_05340 or HJBCNJ_14295 or HJBCNJ_19665 or HJBCNJ_11610.

Nitrogen metabolism
- H2O + NAD + NH3 <=> NADH + 2 H+ + Hydroxylamine in the cytosol. ammonia:NAD+ oxidoreductase (EC 1.7.1.10, 1.7.99.1), encoded by HJBCNJ_09980.
- 2 H+ + Carbamate => CO2 + NH3 in the cytosol. carbamate hydro-lyase (EC 3.5.1.110, 4.2.1.104), no gene assigned.

Ubiquinone and other terpenoid-quinone biosynthesis
- 2-Oxoglutarate + L-Tyrosine <=> L-Glutamate + p-hydroxyphenylpyruvate in the cytosol. L-Tyrosine:2-oxoglutarate aminotransferase (EC 2.6.1.1, 2.6.1.5, 2.6.1.57), encoded by HJBCNJ_04720 or HJBCNJ_08315 or HJBCNJ_11025 or HJBCNJ_12105 or HJBCNJ_12995 or HJBCNJ_14590 or HJBCNJ_18535 or HJBCNJ_18535 or HJBCNJ_21575.

Inositol phosphate metabolism
- 5-Deoxy glucuronic acid <=> DKH in the cytosol. 5-Deoxy-glucuranate isomerase (EC 5.3.1.-), encoded by HJBCNJ_18615 or HJBCNJ_18615.

rubber biosynthesis
- Isopentenyldiphosphate + Farnesyldiphosphate => PPi + H+ + trans,trans,cis-Geranylgeranyl diphosphate in the cytosol. Farnesyl diphosphate:Isopentenyl diphosphate farnesyl cistransferase (EC 2.5.1.-), encoded by HJBCNJ_11695.

Fructose and mannose metabolism
- D-fructose-1-phosphate <=> Glycerone-phosphate + D-Glyceraldehyde in the cytosol. D-Fructose 1-phosphate D-glyceraldehyde-3-phosphate-lyase (EC 4.1.2.13), encoded by HJBCNJ_07455 or HJBCNJ_12195.
- NAD + Sorbitol <=> NADH + H+ + D-Fructose in the cytosol. D-Glucitol:NAD+ 2-oxidoreductase (EC 1.1.1.124, 1.1.1.138, 1.1.1.14), encoded by HJBCNJ_13915.

D-Glutamine and D-glutamate metabolism
- ATP + L-Alanine + UDP-MurNAc => ADP + Phosphate + H+ + UDP-N-acetylmuramoyl-L-alanine in the cytosol. UDP-N-acetylmuramate:L-alanine ligase (ADP-forming) (EC 6.3.2.8), encoded by HJBCNJ_03295.
- ATP + D-Glutamate + UDP-N-acetylmuramoyl-L-alanine => ADP + Phosphate + H+ + UDP-N-acetylmuramoyl-L-alanyl-D-glutamate in the cytosol. UDP-N-acetylmuramoyl-L-alanine:D-glutamate ligase(ADP-forming) (EC 6.3.2.9), encoded by HJBCNJ_12335.

adenosylcobalamin biosynthesis II (aerobic)
- S-Adenosyl-L-methionine + UroporphyrinogenIII <=> S-Adenosyl-homocysteine + H+ + Precorrin 1 in the cytosol. S-adenosyl-L-methionine:uroporphyrinogen-III C-methyltransferase (EC 2.1.1.107), encoded by HJBCNJ_02565.
- S-Adenosyl-L-methionine + Precorrin 1 <=> S-Adenosyl-homocysteine + Precorrin 2 in the cytosol. S-adenosyl-L-methionine:precorrin-1 C-methyltransferase (EC 2.1.1.107), encoded by HJBCNJ_02565.

D-Alanine metabolism
- L-Alanine <=> D-Alanine in the cytosol. alanine racemase (EC 5.1.1.1), encoded by HJBCNJ_00110 or HJBCNJ_05470 or HJBCNJ_11365 or HJBCNJ_04410.
- ATP + 2 D-Alanine => ADP + Phosphate + H+ + Ala-Ala in the cytosol. D-AlanineD-Alanine ligase (ADP-forming) (EC 6.3.2.4), encoded by HJBCNJ_11465 or HJBCNJ_22195.

Thiamine metabolism
- ATP + Thiamin => AMP + TPP + H+ in the cytosol. ATP:thiamine diphosphotransferase (EC 2.7.6.2), encoded by HJBCNJ_12165 or HJBCNJ_12165.
- Pyruvate + H+ + Glyceraldehyde3-phosphate => CO2 + 1-deoxy-D-xylulose5-phosphate in the cytosol. 1-Deoxy-D-xylulose-5-phosphate pyruvate-lyase (carboxylating) (EC 2.2.1.7), encoded by HJBCNJ_12465.

aerobic respiration I (cytochrome c)
- NADH + H+ + Ubiquinone-8 => NAD + Ubiquinol-8 in the cytosol. dihydronicotinamide adenine dinucleotide-coenzyme Q reductase (EC 1.6.5.2, 1.6.5.3, 1.6.5.9), encoded by HJBCNJ_09310.

acetoin degradation
- NAD + CoA + ACTN <=> NADH + Acetyl-CoA + H+ + Acetaldehyde in the cytosol. acetyl-CoA:acetoin O-acetyltransferase (EC 2.3.1.190), encoded by HJBCNJ_08325 and HJBCNJ_18690.

ophiobolin F biosynthesis
- Isopentenyldiphosphate + Geranylgeranyl diphosphate => PPi + H+ + pendp in the cytosol. geranylgeranyl-diphosphate:isopentenyl-diphosphate transtransferase (EC 2.5.1.81), encoded by HJBCNJ_00680.

Sulfur metabolism
- 3-phosphoadenylylsulfate + trdrd => Adenosine 3-5-bisphosphate + H+ + Sulfite + trdox in the cytosol. adenosine 3',5'-bisphosphate,sulfite:oxidized-thioredoxin oxidoreductase (3'-phosphoadenosine-5'-phosphosulfate -forming) (EC 1.8.4.8), encoded by HJBCNJ_10755 or HJBCNJ_12540.

enterobacterial common antigen biosynthesis
- UDP-N-acetylglucosamine + Undecaprenylphosphate <=> UMP + Undecaprenyl diphospho N-acetyl-glucosamine in the cytosol. UDP-N-acetyl-D-glucosamine:undecaprenyl-phosphate N-acetyl-D-glucosamine phosphotransferase (EC 2.7.8.33), encoded by HJBCNJ_21990.

long-chain fatty acid activation
- ATP + CoA + ocdca => PPi + AMP + H+ + strcoa in the cytosol. acyl-coenzyme A ligase (EC 6.2.1.3), encoded by HJBCNJ_05895.
- ATP + CoA + Myristic acid => PPi + AMP + H+ + Myristoyl-CoA in the cytosol. acyl-coenzyme A ligase (EC 6.2.1.3), encoded by HJBCNJ_05895.

beta-Alanine metabolism
- L-Aspartate + H+ => CO2 + beta-Alanine in the cytosol. L-aspartate 1-carboxy-lyase (beta-alanine-forming) (EC 4.1.1.11, 4.1.1.15), no gene assigned.
- NADH + 2 H+ + beta-Alanine <=> H2O + NAD + 3-Aminopropanal in the cytosol. 3-aminopropanal:NAD+ oxidoreductase (EC 1.2.1.-, 1.2.1.19, 1.2.1.3), encoded by HJBCNJ_02250.

Aminobenzoate degradation
- H2O + 4-Nitrophenyl phosphate => Phosphate + PNP in the cytosol. 4-Nitrophenyl phosphate phosphohydrolase (EC 3.1.3.1, 3.1.3.2, 3.1.3.41), encoded by HJBCNJ_19450.

Lipopolysaccharide biosynthesis
- UDP-N-acetylglucosamine + H+ + HMA => UDP-3-O-(beta-hydroxymyristoyl)-N-acetylglucosamine + ACP in the cytosol. (R)-3-Hydroxytetradecanoly-[acyl-carrier-protein]:UDP-N-acetyl-glucosamine 3-O-(3-hydroxytetradecanoyl)transferase (EC 2.3.1.129), encoded by HJBCNJ_05850 or HJBCNJ_09180 or HJBCNJ_19555.

9-decynoate biosynthesis
- ATP + Decanoate + ACP => PPi + AMP + H+ + Decanoyl-ACP in the cytosol. acyl-[acyl-carrier-protein] synthetase  (n-C10:0) (EC 6.2.1.20), encoded by HJBCNJ_05850 or HJBCNJ_09180 or HJBCNJ_19555.

sedoheptulose bisphosphate bypass
- ATP + Sedoheptulose7-phosphate => ADP + H+ + Sedoheptulose 1,7-bisphosphate in the cytosol. ATP:Sedoheptulose 7-phosphate 1-phosphotransferase (EC 2.7.1.11), encoded by HJBCNJ_12095.

Xylene degradation
- NAD + CoA + Propanal <=> NADH + H+ + Propionyl-CoA in the cytosol. propanal:NAD+ oxidoreductase (CoA-acylating) (EC 1.2.1.-, 1.2.1.87), encoded by HJBCNJ_21535.

lactate biosynthesis (archaea)
- Glyceraldehyde3-phosphate => Phosphate + enolaldehyde in the cytosol. RXN-8075, encoded by HJBCNJ_00225 or HJBCNJ_03585 or HJBCNJ_03590.

pyruvate fermentation to acetate and lactate I
- NAD + CoA + Pyruvate => NADH + CO2 + Acetyl-CoA in the cytosol. pyruvate:NAD+ 2-oxidoreductase (CoA-acetylating) (EC 1.2.1.-, 1.2.1.M10, 1.2.4.1), encoded by HJBCNJ_18685 and HJBCNJ_16925 and (HJBCNJ_08370 or HJBCNJ_18680) and HJBCNJ_08330 and (HJBCNJ_08375 or HJBCNJ_18665).

S-methyl-5'-thioadenosine degradation III
- H2O + H+ + 5-Methylthioadenosine <=> NH3 + 5'-Deoxy-5'-methylthioinosine in the cytosol. S-methyl-5'-thioadenosine amidohydrolase (EC 3.5.4.31), encoded by HJBCNJ_14920.

superpathway of branched chain amino acid biosynthesis
- NADP + (2R)-2,3-dihydroxy-3-methylbutanoate <=> NADPH + H+ + (2S)-2-hydroxy-2-methyl-3-oxobutanoate in the cytosol. (R)-2,3-Dihydroxy-3-methylbutanoate:NADP+ oxidoreductase (isomerizing) (EC 1.1.1.86), encoded by HJBCNJ_19175 or HJBCNJ_19175.

ATP biosynthesis
- ADP [cytosol] + Phosphate [cytosol] + 4 H+ [extracellular] <=> H2O [cytosol] + ATP [cytosol] + 3 H+ [cytosol]. F(1)-ATPase (EC 3.6.3.14, 7.1.2.2), encoded by HJBCNJ_18520 or HJBCNJ_00080 or HJBCNJ_09940 or HJBCNJ_18505 or HJBCNJ_00915 or HJBCNJ_09935 or HJBCNJ_18525 or HJBCNJ_09945 or HJBCNJ_09855 or HJBCNJ_18485 or HJBCNJ_18510 or HJBCNJ_09860 or HJBCNJ_18490 or HJBCNJ_18495.

prenylated FMNH2 biosynthesis
- FMNH2 + DMAP <=> Phosphate + 3,3,4,5-tetramethyl-7-[(2S,3S,4R)-2,3,4-trihydroxy-5-(phosphonatooxy)pentyl]-2,3-dihydro-1H,7H-naphtho[1,8-fg]pteridine-9,11(8H,10H)-dione in the cytosol. [c0] (EC 2.5.1.129), encoded by HJBCNJ_14245.

methylerythritol phosphate pathway I
- H2O + 1-Hydroxy-2-methyl-2-butenyl 4-diphosphate + Oxidized-flavodoxins <=> 2 H+ + 2-C-methyl-D-erythritol2-4-cyclodiphosphate + Reduced-flavodoxins in the cytosol. [c0] (EC 1.17.7.3), encoded by HJBCNJ_11675.

Entner-Doudoroff pathway III (semi-phosphorylative)
- H2O + NAD + Glyceraldehyde3-phosphate => NADH + 2 H+ + 3-Phosphoglycerate in the cytosol. RXN-3443 (EC 1.2.1.3), encoded by HJBCNJ_02250.

thioredoxin pathway
- NADP + Red-Thioredoxin <=> NADPH + H+ + Ox-Thioredoxin in the cytosol. NADPH-thioredoxin reductase (EC 1.8.1.9), encoded by HJBCNJ_10760 or HJBCNJ_10765 or HJBCNJ_12340 or HJBCNJ_18210.

thiazole biosynthesis I (facultative anaerobic bacteria)
- C15812 + Adenylated-ThiS-Proteins + 2 Reducedferredoxin => AMP + Sulfur-Carrier-Proteins-ThiI + C-terminal Gly-NH-CH(2)-C(O)SH residue + 2 Oxidizedferredoxin in the cytosol. [c0], encoded by HJBCNJ_14115 or HJBCNJ_14120.

glycogen degradation I
- Phosphate + Maltotetraose <=> Glucose-1-phosphate + Amylotriose in the cytosol. maltodextrin phosphorylase (EC 2.4.1.1), encoded by HJBCNJ_02690.

thiazole component of thiamine diphosphate biosynthesis I
- L-Cysteine + Sulfur-Carrier-Proteins-ThiI => L-Alanine + C15812 in the cytosol. cysteine:[ThiI sulfur-carrier protein]-L-cysteine sulfurtransferase desulfurase, encoded by HJBCNJ_00395 or HJBCNJ_02600 or HJBCNJ_03170 or HJBCNJ_12035 or HJBCNJ_15025.

tetrahydromethanopterin biosynthesis
- 4-(beta-D-ribofuranosyl)-N-succinylaminobenzene 5'-phosphate <=> Fumarate + (1S)-1-(4-aminophenyl)-1,4-anhydro-5-O-phosphonato-D-ribitol in the cytosol. [c0] (EC 4.3.2.-), encoded by HJBCNJ_12100.

Tryptophan metabolism
- 2-Amino-3-carboxymuconate semialdehyde => H2O + Quinolinate in the cytosol. rxn02989, no gene assigned.

aminopropanol phosphate biosynthesis II
- H+ + L-2-Amino-acetoacetate => CO2 + Aminoacetone in the cytosol. L-2-amino-3-oxobutanoate decarboxylation (spontaneous), no gene assigned.

L-lysine degradation VII
- H2O2 + 2-Oxo-6-aminocaproate => H2O + CO2 + 5-Aminopentanoate in the cytosol. RXN-8243, no gene assigned.

coenzyme M biosynthesis I
- Sulfoacetaldehyde + L-Cysteine => 2-(sulfomethyl)thiazolidine-4-carboxylic acid + H2O in the cytosol. sulfomethyl thiazolidine synthase, no gene assigned.
- sulfoethylcysteine + H2O => NH3 + Pyruvate + CoM in the cytosol. coenzyme M synthase, no gene assigned.

superpathway of chorismate metabolism
- H2O + GTP => Formate + H+ + 7,8-Dihydroneopterin 3'-triphosphate in the cytosol. GTP 7,8-8,9-dihydrolase (EC 3.5.4.16), no gene assigned.

trehalose biosynthesis I
- UDP-glucose + D-glucose-6-phosphate => UDP + Trehalose 6-phosphate in the cytosol. UDPglucose:D-glucose-6-phosphate 1-alpha-D-glucosyltransferase (EC 2.4.1.15), no gene assigned.

archaetidylinositol biosynthesis
- Inositol 3-phosphate + 5'-O-[({[(2S)-2,3-bis{[(3R,7R,11R)-3,7,11,15-tetramethylhexadecyl]oxy}propoxy]phosphinato}oxy)phosphinato]cytidine => CMP + H+ + (2S)-2,3-bis{[(3R,7R,11R)-3,7,11,15-tetramethylhexadecyl]oxy}propyl (1S,2R,3S,4S,5R,6R)-2,3,4,6-tetrahydroxy-5-(phosphonatooxy)cyclohexyl phosphate in the cytosol. rxn44994_c0 (EC 2.7.8.39), no gene assigned.
- H2O + (2S)-2,3-bis{[(3R,7R,11R)-3,7,11,15-tetramethylhexadecyl]oxy}propyl (1S,2R,3S,4S,5R,6R)-2,3,4,6-tetrahydroxy-5-(phosphonatooxy)cyclohexyl phosphate => Phosphate + 2,3-O-diphytanyl-sn-glycero-1-phospho-myo-inositol in the cytosol. rxn47256_c0, no gene assigned.